KBase model GCF_000763575.1: Cofactor and Prosthetic Group Biosynthesis
Organism: Thermoanaerobacter kivui
4 reactions and 9 genes.
The model file names no subsystems; reactions are grouped by the subsystem or pathway that their identifiers have in BiGG, VMH, KEGG or MetaCyc, so a group may be only a fragment of its pathway.

1. Biotin synthase, EC 2.8.1.6
   S-Adenosyl-L-methionine + S + Dethiobiotin => L-Methionine + H+ + BIOT + 5'-Deoxyadenosine  (cytosol)
   Genes: TKV_RS03595

2. 2C-methyl-D-erythritol 2,4 cyclodiphosphate dehydratase
   NADH + H+ + 2-C-methyl-D-erythritol2-4-cyclodiphosphate => H2O + NAD + 1-Hydroxy-2-methyl-2-butenyl 4-diphosphate  (cytosol)
   Genes: TKV_RS06380

3. thiazole phosphate synthesis
   ATP + L-Tyrosine + L-Cysteine + 1-deoxy-D-xylulose5-phosphate => H2O + CO2 + PPi + AMP + L-Alanine + 2 H+ + 4-Methyl-5--2-phosphoethyl-thiazole + 4-Hydroxy-benzylalcohol  (cytosol)
   Genes: TKV_RS12055 and TKV_RS04015 and TKV_RS04000 and TKV_RS04005 and TKV_RS07595 and TKV_RS10815

4. Cobalt-precorrin-2 C(20)-methyltransferase, EC 2.1.1.151
   S-Adenosyl-L-methionine + 2 H+ + Cobalt-precorrin 2 <=> S-Adenosyl-homocysteine + Cobalt-precorrin 3  (cytosol)
   Genes: TKV_RS01600